Pathway: Nitrogen cycle - Haloarcula hispanica N601
KEGG pathway hhn01310
Organism: Haloarcula hispanica N601 (Prokaryotes > Archaea > Methanobacteriota > Haloarcula)
Genes are placed on KEGG's reference pathway by orthology. The organism may not use every step.
Class: Pathway map

This map is essentially the same as map00910 Nitrogen metabolism, but an emphasis here is how chemical compounds are transformed as a biogeochemical cycle and how different microorganisms are involved in specific transformation processes represented by KEGG module M numbers. They include: nitrogen fixation of converting atmospheric nitrogen to ammonia by diazotrophs, such as Rhizobium and Klebsiella, nitrification or oxidation of ammonia to nitrite and nitrate by denitrifying bacteria, such as Nitrosospira, denitrification or reduction of nitrate ultimately to molecular nitrogen by denitrifying bacteria, such as Pseudomonas, dissimilatory nitrate reduction from nitrate to ammonia by many bacteria including Enterobacteria, and annamox or anaerobic ammonium oxidation for conversion of nitrite and ammonium ion directly to molecular nitrogen by certain Planctomycetota. In the nitrogen cycle, eukaryotes are involved only in the energy-consuming assimilatory nitrate reduction. More details of organism groups responsible for each transformation step can be viewed from Taxonomy mapping.

## Assimilatory nitrate reduction, nitrate => ammonia (module M00531, complete in this genome)
1. Nitrate => Nitrite. Nitrite + Acceptor + H2O <=> Nitrate + Reduced acceptor (R00798, EC 1.7.99.-). Catalysed by nitrate reductase / nitrite oxidoreductase, alpha subunit: HISP_09175, HISP_17305; nitrate reductase / nitrite oxidoreductase, beta subunit: HISP_09180, HISP_17300; assimilatory nitrate reductase catalytic subunit: HISP_15495.
2. Nitrite => Ammonia. Ammonia + 2 H2O + 6 Oxidized ferredoxin <=> Nitrite + 6 Reduced ferredoxin + 6 H+ (R00790, EC 1.7.7.1). Catalysed by ferredoxin-nitrite reductase: HISP_01355, HISP_15485.

## Denitrification, nitrate => nitrogen (module M00529, partly present)
1. Nitrate => Nitrite. Reaction R00798 (HISP_09175, HISP_17305, HISP_09180, HISP_17300, HISP_15495), as in step 1 of module M00531.
2. Nitrite => Nitric oxide. Nitric oxide + H2O + Ferricytochrome c <=> Nitrite + Ferrocytochrome c + H+ (R00783, EC 1.7.2.1). Catalysed by nitrite reductase (NO-forming): HISP_00720. Alternatively: Nitric oxide + H2O + Oxidized azurin <=> Nitrite + Reduced azurin + H+ (R00785, EC 1.7.2.1). Catalysed by nitrite reductase (NO-forming): HISP_00720.
3. Nitric oxide => Nitrous oxide. 2 Nitric oxide + 2 Ferrocytochrome c + 2 H+ <=> Nitrous oxide + 2 Ferricytochrome c + H2O (R00294, EC 1.7.2.5). Catalysed by nitric oxide reductase subunit B: HISP_13925.
4. Nitrous oxide => Nitrogen. Nitrogen + 2 Ferricytochrome c + H2O <=> Nitrous oxide + 2 Ferrocytochrome c + 2 H+ (R02804, EC 1.7.2.4). Catalysed by nitrous-oxide reductase: HISP_06325.

## Further reactions
  Nitrate => Nitrite. Nitrate + Hydroquinone <=> Nitrite + Quinone + H2O (R09497, EC 1.7.5.1). Catalysed by nitrate reductase / nitrite oxidoreductase, alpha subunit: HISP_09175, HISP_17305; nitrate reductase / nitrite oxidoreductase, beta subunit: HISP_09180, HISP_17300.

## Modules complete in this genome
  Assimilatory nitrate reduction, nitrate => ammonia (M00531)
